# De Novo Triacylglycerol Biosynthesis TG(a-25:0/a-15:0/i-21:0) (SMP0107119, PW108160)

Organism: Rattus norvegicus
Category: Metabolic

## Summary
A triglyceride (TG, triacylglycerol, TAG, or triacylglyceride) is an ester derived from glycerol and three fatty acids. Triglycerides are the main constituents of body fat in humans and other animals, as well as vegetable fat. They are also present in the blood to enable the bidirectional transference of adipose fat and blood glucose from the liver, and are a major component of human skin oils (Wikipedia). De novo biosynthesis of triglycerides is also known as the phosphatidic acid pathway, and it is mainly associated with the liver and adipose tissue. All membrane-localized enzymes are coloured dark green in the image. First, dihydroxyacetone phosphate (or glycerone phosphate) from glycolysis is used by the cytosolic enzyme glycerol-3-phosphate dehydrogenase [NAD(+)] to synthesize sn-glycerol 3-phosphate. Second, the mitochondrial outer membrane enzyme glycerol-3-phosphate acyltransferase esterifies an acyl-group to the sn-1 position of sn-glycerol 3-phosphate to form 1-acyl-sn-glycerol 3-phosphate (lysophosphatidic acid or LPA). The next three steps are localized to the endoplasmic reticulum membrane. The enzyme 1-acyl-sn-glycerol-3-phosphate acyltransferase converts LPA into phosphatidic acid (1,2-diacyl-sn-glycerol 3-phosphate) by esterifying an acyl-group to the sn-2 position of the glycerol backbone. Next, magnesium-dependent phosphatidate phosphatase catalyzes the conversion of phosphatidic acid into diacylglycerol. Last, the enzyme diacylglycerol O-acyltransferase synthesizes triacylglycerol from diacylglycerol and a fatty acyl-CoA.

## Steps
1. NADH + Dihydroxyacetone phosphate + Hydrogen Ion => NAD + Glycerol 3-phosphate; catalyst: Glycerol-3-phosphate dehydrogenase [NAD(+)], cytoplasmic (Gpd1l)
2. Anteisopentacosanoyl-CoA + Glycerol 3-phosphate => Coenzyme A + LPA(a-25:0/0:0); catalyst: Glycerol-3-phosphate acyltransferase 2, mitochondrial (Gpat2)
3. Transport: LPA(a-25:0/0:0) [Mitochondrial Outer Membrane] => LPA(a-25:0/0:0) [Endoplasmic Reticulum Membrane]
4. LPA(a-25:0/0:0) + Anteisopentadecanoyl-CoA => Coenzyme A + PA(a-25:0/a-15:0); catalyst: 1-acylglycerol-3-phosphate O-acyltransferase 1
5. Water + PA(a-25:0/a-15:0) => DG(a-25:0/a-15:0/0:0) + Phosphate; catalyst: Lipin 2
6. Isoheneicosanoyl-CoA + DG(a-25:0/a-15:0/0:0) => Coenzyme A + TG(a-25:0/a-15:0/i-21:0); catalyst: Diacylglycerol O-acyltransferase (Dgat1)

## Linked pathways
Glycolysis via Dihydroxyacetone phosphate

## Proteins
Glycerol-3-phosphate dehydrogenase [NAD(+)] (Gpd1l, D3ZAP9); Glycerol-3-phosphate acyltransferase 2, mitochondrial (Gpat2, D3ZI76); 1-acylglycerol-3-phosphate O-acyltransferase 1; Lipin 2; Diacylglycerol O-acyltransferase 1 (Dgat1, Q9ERM3)

## Metabolites
Anteisopentacosanoyl-CoA; Anteisopentadecanoyl-CoA; Coenzyme A; DG(a-25:0/a-15:0/0:0); Dihydroxyacetone phosphate; Glycerol 3-phosphate; Hydrogen Ion; Isoheneicosanoyl-CoA; LPA(a-25:0/0:0); NAD; NADH; PA(a-25:0/a-15:0); Phosphate; TG(a-25:0/a-15:0/i-21:0); Water